AGORA2 Escherichia coli O104 H4 str 11 4522: Purine synthesis
Organism: Escherichia coli O104 H4 str 11 4522
13 reactions and 13 genes.

- N6-(1,2-Dicarboxyethyl)-AMP ⇌ AMP + Fumarate in the cytosol. adenylsuccinate lyase (EC 4.3.2.2), encoded by (EUIG_RS02940 or WP_000423729.1) or (WP_000423729.1 or EUIG_RS02940).
- (S)-2-[5-Amino-1-(5-phospho-D-ribosyl)imidazole-4-carboxamido]succinate ⇌ 5-Amino-1-(5-Phospho-D-ribosyl)imidazole-4-carboxamide + Fumarate in the cytosol. adenylosuccinate lyase (EC 4.3.2.2), encoded by (EUIG_RS02940 or WP_000423729.1) or (EUIG_RS02940 or WP_000423729.1).
- 10-Formyltetrahydrofolate + 5-Amino-1-(5-Phospho-D-ribosyl)imidazole-4-carboxamide ⇌ 5-Formamido-1-(5-phospho-D-ribosyl)imidazole-4-carboxamide + 5,6,7,8-Tetrahydrofolate in the cytosol. Phosphoribosylaminoimidazolecarboxamide Formyltransferase (EC 2.1.2.3), encoded by 1068615.3.2846_12.peg.
- H2O + IMP ⇌ 5-Formamido-1-(5-phospho-D-ribosyl)imidazole-4-carboxamide in the cytosol. IMP Cyclohydrolase (EC 2.1.2.3, 3.5.4.10), encoded by 1068615.3.2846_12.peg.
- L-glutamine + H2O + 5-Phospho-alpha-D-ribose 1-diphosphate → L-glutamate + Diphosphate + 5-Phospho-beta-D-ribosylamine in the cytosol. Glutamine Phosphoribosyldiphosphate Amidotransferase (EC 2.4.2.14), encoded by 1068615.3.941.peg.
- ATP + Glycine + 5-Phospho-beta-D-ribosylamine → ADP + N1-(5-Phospho-D-ribosyl)glycinamide + H+ + phosphate in the cytosol. phosphoribosylglycinamide synthetase (EC 6.3.4.13), encoded by 1068615.3.2845.peg.
- 10-Formyltetrahydrofolate + N1-(5-Phospho-D-ribosyl)glycinamide → N2-Formyl-N1-(5-phospho-D-ribosyl)glycinamide + H+ + 5,6,7,8-Tetrahydrofolate in the cytosol. phosphoribosylglycinamide formyltransferase, irreversible (EC 2.1.2.2), encoded by 1068615.3.1146_3.peg or 1068615.3.382_4.peg.
- ATP + N2-Formyl-N1-(5-phospho-D-ribosyl)glycinamide + L-glutamine + H2O → ADP + 2-(Formamido)-N1-(5-phospho-D-ribosyl)acetamidine + L-glutamate + H+ + phosphate in the cytosol. Phosphoribosylformylglycinamidine Synthase (EC 6.3.5.3), encoded by 1068615.3.1207_5_6.peg or 1068615.3.1207_5_6.peg.
- ATP + 2-(Formamido)-N1-(5-phospho-D-ribosyl)acetamidine → ADP + 5-amino-1-(5-phospho-D-ribosyl)imidazole + 2 H+ + phosphate in the cytosol. phosphoribosylaminoimidazole synthase (EC 6.3.3.1), encoded by 1068615.3.1145_8.peg.
- 5-amino-1-(5-phospho-D-ribosyl)imidazole + ATP + Bicarbonate → 5-amino-1-(5-phospho-D-ribosyl)imidazole-4-carboxylate + ADP + H+ + phosphate in the cytosol. Phosphoribosylaminoimidazole carboxylase (EC 4.1.1.21), encoded by 1068615.3.3865_9.peg.
- 5-amino-1-(5-phospho-D-ribosyl)imidazole-4-carboxylate + L-aspartate + ATP → (S)-2-[5-Amino-1-(5-phospho-D-ribosyl)imidazole-4-carboxamido]succinate + ADP + H+ + phosphate in the cytosol. phosphoribosylaminoimidazolesuccinocarboxamide synthase (EC 6.3.2.6), encoded by 1068615.3.1120_10.peg.
- ATP + Formate + N1-(5-Phospho-D-ribosyl)glycinamide → ADP + N2-Formyl-N1-(5-phospho-D-ribosyl)glycinamide + H+ + phosphate in the cytosol. GAR transformylase-T (EC 2.1.2.-), encoded by EUIG_RS23180.
- ATP + Inosine → ADP + H+ + IMP in the cytosol. Insosine Kinase (EC 2.7.1.73), encoded by EUIG_RS06980.

Genes: EUIG_RS02940, WP_000423729.1, 1068615.3.2846_12.peg, 1068615.3.3865_9.peg, 1068615.3.1146_3.peg, 1068615.3.382_4.peg, EUIG_RS23180, 1068615.3.941.peg, EUIG_RS06980, 1068615.3.2845.peg, 1068615.3.1145_8.peg, 1068615.3.1120_10.peg, 1068615.3.1207_5_6.peg